molybdenum cofactor biosynthesis in an organism or community that the file does not name
Subsystem of filtered-Reactions.tbl (DriesClose/Validation-PaRMMoSaHN), a genome-scale metabolic model of an organism or community that the file does not name. It holds 3 reactions and 24 genes.

1. ATP phosphohydrolase (protein-secreting), EC 7.1.2.2, 3.6.3.14
   H2O + ATP => Phosphate + H+ + ADP  (cytosol)
   Genes: (BCPNCO_14665 and BCPNCO_14675) or BCPNCO_03545 or BCPNCO_08085 or BCPNCO_08355 or BCPNCO_08820 or BCPNCO_11130 or BCPNCO_11895 or BCPNCO_12245 or BCPNCO_14115 or BCPNCO_14120 or BCPNCO_16770 or BCPNCO_17450 or BCPNCO_19485

2. ABC-type manganese permease complex, EC 3.6.3.35, 3.A.1.15.-, 7.2.2.c
   H2O [cytosol] + ATP [cytosol] + Mn2+ [extracellular space] => Phosphate [cytosol] + H+ [cytosol] + ADP [cytosol] + Mn2+ [cytosol]
   Genes: BCPNCO_05775 or BCPNCO_06660 or BCPNCO_08255 or BCPNCO_10970 or BCPNCO_16140 or BCPNCO_17010 or BCPNCO_19435

3. ATP phosphohydrolase (molybdate-importing), EC 3.6.3.29, 3.A.1.8.-
   H2O [cytosol] + ATP [cytosol] + Molybdate [extracellular space] => Phosphate [cytosol] + H+ [cytosol] + ADP [cytosol] + Molybdate [cytosol]
   Genes: BCPNCO_04455 or BCPNCO_10255 or BCPNCO_16550